# De Novo Triacylglycerol Biosynthesis TG(a-25:0/i-12:0/15:0) (SMP0039262, PW040166)

Organism: Homo sapiens
Category: Metabolic

## Summary
A triglyceride (TG, triacylglycerol, TAG, or triacylglyceride) is an ester derived from glycerol and three fatty acids. Triglycerides are the main constituents of body fat in humans and other animals, as well as vegetable fat. They are also present in the blood to enable the bidirectional transference of adipose fat and blood glucose from the liver, and are a major component of human skin oils. (Wikipedia) De novo biosynthesis of triglycerides is also known as the phosphatidic acid pathway, and it is mainly associated with the liver and adipose tissue. All membrane-localized enzymes are coloured dark green in the image. First, dihydroxyacetone phosphate (or glycerone phosphate) from glycolysis is used by the cytosolic enzyme glycerol-3-phosphate dehydrogenase [NAD(+)] to synthesize sn-glycerol 3-phosphate. Second, the mitochondrial outer membrane enzyme glycerol-3-phosphate acyltransferase esterifies an acyl-group to the sn-1 position of sn-glycerol 3-phosphate to form 1-acyl-sn-glycerol 3-phosphate (lysophosphatidic acid or LPA). The next three steps are localized to the endoplasmic reticulum membrane. The enzyme 1-acyl-sn-glycerol-3-phosphate acyltransferase converts LPA into phosphatidic acid (1,2-diacyl-sn-glycerol 3-phosphate) by esterifying an acyl-group to the sn-2 position of the glycerol backbone. Next, magnesium-dependent phosphatidate phosphatase catalyzes the conversion of phosphatidic acid into diacylglycerol. Last, the enzyme diacylglycerol O-acyltransferase synthesizes triacylglycerol from diacylglycerol and a fatty acyl-CoA.

## Reactions
1. NADH + Dihydroxyacetone phosphate + Hydrogen Ion => NAD + Glycerol 3-phosphate; enzyme: Glycerol-3-phosphate dehydrogenase [NAD(+)], cytoplasmic (GPD1)
2. Anteisopentacosanoyl-CoA + Glycerol 3-phosphate => Coenzyme A + LPA(a-25:0/0:0); enzyme: Glycerol-3-phosphate acyltransferase 1, mitochondrial (GPAM)
3. LPA(a-25:0/0:0) + Isododecanoyl-CoA => Coenzyme A + PA(a-25:0/i-12:0); enzyme: 1-acyl-sn-glycerol-3-phosphate acyltransferase alpha (AGPAT1)
4. Water + PA(a-25:0/i-12:0) => DG(a-25:0/i-12:0/0:0) + Phosphate; enzyme: Phosphatidate phosphatase LPIN1 (LPIN1)
5. DG(a-25:0/i-12:0/0:0) + Pentadecanoyl-CoA => Coenzyme A + TG(a-25:0/i-12:0/15:0); enzyme: Diacylglycerol O-acyltransferase 1 (DGAT1)

## Linked pathways
Glycolysis via Dihydroxyacetone phosphate

## Proteins
Glycerol-3-phosphate acyltransferase 1, mitochondrial (GPAM, Q9HCL2); Glycerol-3-phosphate dehydrogenase [NAD(+)], cytoplasmic (GPD1, P21695); 1-acyl-sn-glycerol-3-phosphate acyltransferase alpha (AGPAT1, Q99943); Diacylglycerol O-acyltransferase 1 (DGAT1, O75907); Phosphatidate phosphatase LPIN1 (LPIN1, Q14693)

## Metabolites
Anteisopentacosanoyl-CoA; Coenzyme A; DG(a-25:0/i-12:0/0:0); Dihydroxyacetone phosphate; Glycerol 3-phosphate; Hydrogen Ion; Isododecanoyl-CoA; LPA(a-25:0/0:0); NAD; NADH; PA(a-25:0/i-12:0); Pentadecanoyl-CoA; Phosphate; TG(a-25:0/i-12:0/15:0); Water

## References
PMID 18238778, PMID 21873652, PMID 16214399, PMID 8944226, PMID 24549054, PMID 7772607, PMID 14702039, PMID 17974005